De Novo Triacylglycerol Biosynthesis TG(18:1(9Z)/22:4(7Z,10Z,13Z,16Z)/18:4(6Z,9Z,12Z,15Z)) (SMP0022442, PW023317)

Organism: Homo sapiens
Category: Metabolic

Summary
A triglyceride (TG, triacylglycerol, TAG, or triacylglyceride) is an ester derived from glycerol and three fatty acids. Triglycerides are the main constituents of body fat in humans and other animals, as well as vegetable fat. They are also present in the blood to enable the bidirectional transference of adipose fat and blood glucose from the liver, and are a major component of human skin oils. (Wikipedia) De novo biosynthesis of triglycerides is also known as the phosphatidic acid pathway, and it is mainly associated with the liver and adipose tissue. All membrane-localized enzymes are coloured dark green in the image. First, dihydroxyacetone phosphate (or glycerone phosphate) from glycolysis is used by the cytosolic enzyme glycerol-3-phosphate dehydrogenase [NAD(+)] to synthesize sn-glycerol 3-phosphate. Second, the mitochondrial outer membrane enzyme glycerol-3-phosphate acyltransferase esterifies an acyl-group to the sn-1 position of sn-glycerol 3-phosphate to form 1-acyl-sn-glycerol 3-phosphate (lysophosphatidic acid or LPA). The next three steps are localized to the endoplasmic reticulum membrane. The enzyme 1-acyl-sn-glycerol-3-phosphate acyltransferase converts LPA into phosphatidic acid (1,2-diacyl-sn-glycerol 3-phosphate) by esterifying an acyl-group to the sn-2 position of the glycerol backbone. Next, magnesium-dependent phosphatidate phosphatase catalyzes the conversion of phosphatidic acid into diacylglycerol. Last, the enzyme diacylglycerol O-acyltransferase synthesizes triacylglycerol from diacylglycerol and a fatty acyl-CoA.

Proteins
Glycerol-3-phosphate acyltransferase 1, mitochondrial (GPAM, Q9HCL2); Glycerol-3-phosphate dehydrogenase [NAD(+)], cytoplasmic (GPD1, P21695); 1-acyl-sn-glycerol-3-phosphate acyltransferase alpha (AGPAT1, Q99943); Diacylglycerol O-acyltransferase 1 (DGAT1, O75907); Phosphatidate phosphatase LPIN1 (LPIN1, Q14693)

Metabolites
Adrenoyl-CoA; Coenzyme A; DG(18:1(9Z)/22:4(7Z,10Z,13Z,16Z)/0:0); Dihydroxyacetone phosphate; Glycerol 3-phosphate; Hydrogen Ion; LPA(18:1(9Z)/0:0); NAD; NADH; Oleoyl-CoA; PA(18:1(9Z)/22:4(7Z,10Z,13Z,16Z)); Phosphate; Stearidonoyl-CoA; TG(18:1(9Z)/22:4(7Z,10Z,13Z,16Z)/18:4(6Z,9Z,12Z,15Z)); Water

Steps
1. NADH + Dihydroxyacetone phosphate + Hydrogen Ion => NAD + Glycerol 3-phosphate; catalyst: Glycerol-3-phosphate dehydrogenase [NAD(+)], cytoplasmic (GPD1)
2. Oleoyl-CoA + Glycerol 3-phosphate => Coenzyme A + LPA(18:1(9Z)/0:0); catalyst: Glycerol-3-phosphate acyltransferase 1, mitochondrial (GPAM)
3. LPA(18:1(9Z)/0:0) + Adrenoyl-CoA => Coenzyme A + PA(18:1(9Z)/22:4(7Z,10Z,13Z,16Z)); catalyst: 1-acyl-sn-glycerol-3-phosphate acyltransferase alpha (AGPAT1)
4. Water + PA(18:1(9Z)/22:4(7Z,10Z,13Z,16Z)) => DG(18:1(9Z)/22:4(7Z,10Z,13Z,16Z)/0:0) + Phosphate; catalyst: Phosphatidate phosphatase LPIN1 (LPIN1)
5. DG(18:1(9Z)/22:4(7Z,10Z,13Z,16Z)/0:0) + Stearidonoyl-CoA => TG(18:1(9Z)/22:4(7Z,10Z,13Z,16Z)/18:4(6Z,9Z,12Z,15Z)) + Coenzyme A; catalyst: Diacylglycerol O-acyltransferase 1 (DGAT1)

Linked pathways
Glycolysis via Dihydroxyacetone phosphate

References
PMID 18238778, PMID 21873652, PMID 16214399, PMID 8944226, PMID 24549054, PMID 7772607, PMID 14702039, PMID 17974005